One subsystem of bin_018 (David-Lee86/min-com-choc), a genome-scale metabolic model of an organism or community that the file does not name: 5 reactions and 6 genes.

reaction | equation | compartment | EC | gene rule | PMID
D-glycero-D-manno-heptose 7-phosphate aldose-ketose-isomerase | D-sedoheptulose 7-phosphate → D-glycero-D-manno-heptose 7-phosphate | cytosol | - | bin_018_contig158_1777_2406_- | -
ATP:D-glycero-beta-D-manno-heptose 7-phosphate 1-phosphotransferase | D-glycero-D-manno-heptose 7-phosphate + ATP → H+ + D-glycero-β-D-manno-heptose 1,7-bisphosphate + ADP | cytosol | - | bin_018_contig200_11741_13183_- | -
D-glycero-D-manno-heptose 1,7-bisphosphate phosphatase | D-glycero-β-D-manno-heptose 1,7-bisphosphate + H2O → D-glycero-β-D-manno-heptose 1-phosphate + phosphate | cytosol | - | (bin_018_contig158_1441_1773_-) or (bin_018_contig158_740_1351_-) | -
D-glycero-D-manno-hepose 1-phosphate adenyltransferase | H+ + D-glycero-β-D-manno-heptose 1-phosphate + ATP → ADP-D-glycero-β-D-manno-heptose + diphosphate | cytosol | - | bin_018_contig200_11741_13183_- | -
ADP-D-glycero-D-manno-heptose 6-epimerase | ADP-D-glycero-β-D-manno-heptose → ADP-L-glycero-β-D-manno-heptose | cytosol | - | (bin_018_contig186_11016_11429_-) or (bin_018_contig186_11864_12019_-) | -

Subsystem: ADP-L-glycero-beta-D-manno-heptose biosynthesis